Dioxin degradation in Mycobacterium sp. (strain JLS)
Subsystem of Path2Models BMID000000141250, a genome-scale metabolic model of Mycobacterium sp. (strain JLS). It holds 8 reactions and 34 genes.
The model assigns no subsystems; reactions are grouped by the KEGG pathway of their KEGG reaction, so a group may be only a fragment of its pathway. Arrows are two-way because the pipeline did not curate directions.

reaction | equation | compartment | EC | gene rule | PMID
MNXR353_i: acetaldehyde:NAD+ oxidoreductase (CoA-acetylating) | H(+) + NADH(2-) + acetyl-CoA(4-) <=> CoA + acetaldehyde + NAD(+) | intracellular | 1.2.1.10 | Mjls_4223 or Mjls_5043 or MetaCyc_GHV3_83_MONOMER or MetaCyc_GHV3_189_MONOMER or MetaCyc_GHV3_210_MONOMER or MetaCyc_GHV3_608_MONOMER or MetaCyc_GHV3_1644_MONOMER or MetaCyc_GHV3_1772_MONOMER or MetaCyc_GHV3_1774_MONOMER or MetaCyc_GHV3_2000_MONOMER or MetaCyc_GHV3_2594_MONOMER or MetaCyc_GHV3_3719_MONOMER or MetaCyc_GHV3_3761_MONOMER or MetaCyc_GHV3_4179_MONOMER or MetaCyc_GHV3_4241_MONOMER or MetaCyc_GHV3_4246_MONOMER or MetaCyc_GHV3_4815_MONOMER or MetaCyc_GHV3_5004_MONOMER or MetaCyc_GHV3_5213_MONOMER or MetaCyc_GHV3_4258_MONOMER or MetaCyc_GHV3_5087_MONOMER | -
MNXR2997_i: 4-hydroxy-2-oxopentanoate pyruvate-lyase (acetaldehyde-forming) | pyruvate + acetaldehyde <=> 4-hydroxy-2-oxopentanoate | intracellular | 4.1.3.39 | Mjls_4224 or Mjls_5042 or MetaCyc_GHV3_4259_MONOMER or MetaCyc_GHV3_5086_MONOMER | -
MNXR6788_i: biphenyl,NADH2:oxygen oxidoreductase (2,3-hydroxylating) | H(+) + NADH(2-) + biphenyl + dioxygen <=> (1S,2R)-3-phenylcyclohexa-3,5-diene-1,2-diol + NAD(+) | intracellular | 1.14.12.18 | Mjls_3230 | -
MNXR15995_i: biphenyl,NADH:oxygen oxidoreductase (2,3-hydroxylating) | H(+) + biphenyl + dioxygen + NADPH <=> (1S,2R)-3-phenylcyclohexa-3,5-diene-1,2-diol + NADP(+) | intracellular | 1.14.12.18 | Mjls_3230 | -
MNXR15994_i: R05262 | H(+) + dioxygen + NADPH + 4-chlorobiphenyl <=> NADP(+) + (1S,2R)-3-(4-chlorophenyl)cyclohexa-3,5-diene-1,2-diol | intracellular | 1.14.12.18 | Mjls_3230 | -
MNXR15993_i: biphenyl,NADH:oxygen oxidoreductase (2,3-hydroxylating) | H(+) + NADH(2-) + dioxygen + 4-chlorobiphenyl <=> (1S,2R)-3-(4-chlorophenyl)cyclohexa-3,5-diene-1,2-diol + NAD(+) | intracellular | 1.14.12.18 | Mjls_3230 | -
MNXR59375_i: 4-Oxalocrotonate carboxy-lyase | H(+) + (3E)-2-oxohex-3-enedioate <=> CO(2) + 2-Hydroxy-2,4-pentadienoate | intracellular | 4.1.1.77 | Mjls_4208 or Mjls_4209 or Mjls_5044 or MetaCyc_GHV3_4101_MONOMER or MetaCyc_GHV3_4243_MONOMER or MetaCyc_GHV3_4244_MONOMER or MetaCyc_GHV3_5088_MONOMER | -
MNXR59574_i: R03966 | (3E)-2-oxohex-3-enedioate <=> (3E)-2-oxohex-3-enedioate | intracellular | 5.3.2.-, 5.3.2.6 | MetaCyc_GHV3_4242_MONOMER | -

Genes: Mjls_4224, Mjls_5042, MetaCyc_GHV3_4259_MONOMER, MetaCyc_GHV3_5086_MONOMER, Mjls_4208, Mjls_4209, Mjls_5044, MetaCyc_GHV3_4101_MONOMER, MetaCyc_GHV3_4243_MONOMER, MetaCyc_GHV3_4244_MONOMER, MetaCyc_GHV3_5088_MONOMER, Mjls_4223, Mjls_5043, MetaCyc_GHV3_83_MONOMER, MetaCyc_GHV3_189_MONOMER, MetaCyc_GHV3_210_MONOMER, MetaCyc_GHV3_608_MONOMER, MetaCyc_GHV3_1644_MONOMER, MetaCyc_GHV3_1772_MONOMER, MetaCyc_GHV3_1774_MONOMER, MetaCyc_GHV3_2000_MONOMER, MetaCyc_GHV3_2594_MONOMER, MetaCyc_GHV3_3719_MONOMER, MetaCyc_GHV3_3761_MONOMER, MetaCyc_GHV3_4179_MONOMER, MetaCyc_GHV3_4241_MONOMER, MetaCyc_GHV3_4246_MONOMER, MetaCyc_GHV3_4815_MONOMER, MetaCyc_GHV3_5004_MONOMER, MetaCyc_GHV3_5213_MONOMER, MetaCyc_GHV3_4258_MONOMER, MetaCyc_GHV3_5087_MONOMER, Mjls_3230, MetaCyc_GHV3_4242_MONOMER